A KEGG organism pathway
Organism: Yersinia pseudotuberculosis IP 32953 (serotype I) (Prokaryotes > Bacteria > Enterobacteria > Yersinia)
The steps and any description are KEGG's general ones. This genome's genes are matched to them by orthology.

[Reactions]
- L-Tyrosine <=> 3-(4-Hydroxyphenyl)pyruvate. L-Tyrosine + 2-Oxoglutarate <=> 3-(4-Hydroxyphenyl)pyruvate + L-Glutamate (R00734, EC 2.6.1.1, 2.6.1.57, 2.6.1.9). Catalysed by aspartate aminotransferase: aspC (YPTB1434); histidinol-phosphate aminotransferase: hisC (YPTB1560); aromatic-amino-acid transaminase: tyrB (YPTB0377).
- Prephenate => 3-(4-Hydroxyphenyl)pyruvate. Prephenate + NAD+ <=> 3-(4-Hydroxyphenyl)pyruvate + CO2 + NADH + H+ (R01728, EC 1.3.1.12). Catalysed by chorismate mutase / prephenate dehydrogenase: tyrA (YPTB0842).

Name of this pathway: Novobiocin biosynthesis - Yersinia pseudotuberculosis IP 32953 (serotype I)
KEGG pathway yps00401
Class: Metabolism > Biosynthesis of other secondary metabolites
